Aminosugar metabolism in Yersinia enterocolitica IP2222
Subsystem of AGORA2 Yersinia enterocolitica IP2222, a genome-scale metabolic model of Yersinia enterocolitica IP2222, version 2.01. It holds 19 reactions and 37 genes.

1. Hexosaminidase, EC 3.2.1.52
   N,N-diacetylchitobiose + H2O <=> 2 N-acetyl-D-glucosamine  (cytosol)
   Genes: YEPO36_RS04640 or YEPO36_RS00930
   MetaNetX MNXR5635

2. CDPglucose 4,6-hydro-lyase, EC 4.2.1.45
   CDPglucose => CDP-4-dehydro-6-deoxy-D-glucose + H2O  (cytosol)
   Genes: YEPO36_RS03860 or (YEPO36_RS18920 or WP_019081403.1)
   MetaNetX MNXR15051

3. UDPglucosamine 4-epimerase
   UDP-glucosamine <=> UDP-galactosamine  (cytosol)
   Genes: YEPO36_RS04970 or WP_019082686.1

4. Phosphoacetylglucosamine Mutase, EC 5.4.2.3
   N-acetyl-D-glucosamine 6-phosphate(2-) <=> N-Acetyl-D-glucosamine 1-phosphate  (cytosol)
   Genes: WP_026018318.1 or WP_019082551.1 or YEPO36_RS17430
   MetaNetX MNXR95250

5. UDP-N-Acetylglucosamine Diphosphorylase, EC 2.7.7.23
   N-Acetyl-D-glucosamine 1-phosphate + H+ + UTP => Diphosphate + UDP-N-acetyl-alpha-D-glucosamine(2-)  (cytosol)
   Genes: (YEPO36_RS19420 and YEPO36_RS19420) or (WP_019082851.1 or WP_019084100.1 or YEPO36_RS18445 or YEPO36_RS06550)
   MetaNetX MNXR105033

6. UDP-N-acetylglucosamine 2-epimerase, EC 5.1.3.14
   UDP-N-acetyl-alpha-D-glucosamine(2-) <=> UDP-N-acetyl-D-mannosamine  (cytosol)
   Genes: YEPO36_RS21255
   MetaNetX MNXR55976

7. UDP-N-acetyl-D-mannosamine oxidoreductase, EC 1.1.1.336
   H2O + 2 NAD+ + UDP-N-acetyl-D-mannosamine => 3 H+ + 2 NADH + UDP-N-acetyl-D-mannosaminouronate  (cytosol)
   Genes: WP_019084355.1 or YEPO36_RS21250
   MetaNetX MNXR55975

8. UDP-N-acetyl-D-glucosamine 2-epimerase (Hydrolysis), EC 3.2.1.183, 5.1.3.14, 5.1.3.7
   H2O + UDP-N-acetyl-alpha-D-glucosamine(2-) <=> N-acetyl-D-mannosamine + H+ + UDP  (cytosol)
   Genes: YEPO36_RS21255
   KEGG R00414; MetaNetX MNXR105025

9. N-acetylneuraminate synthase, EC 2.5.1.56, 4.1.3.19
   N-acetyl-D-mannosamine + H2O + Phosphoenolpyruvate => N-acetylneuraminate + phosphate  (cytosol)
   Genes: WP_019079007.1
   MetaNetX MNXR26433

10. N-Acetylneuraminate lyase, EC 4.1.3.3
   N-acetylneuraminate => N-acetyl-D-mannosamine + Pyruvate  (cytosol)
   Genes: (YEPO36_RS14140 or WP_019081746.1) or (YEPO36_RS14140 or WP_019081746.1)
   Rhea 23299; KEGG R01811; MetaNetX MNXR95296

11. N-Acetyl-D-Mannosamine Kinase, EC 2.7.1.60
   N-acetyl-D-mannosamine + ATP => N-acetyl-D-mannosamine 6-phosphate(2-) + ADP + H+  (cytosol)
   Genes: YEPO36_RS14130 or WP_019083662.1 or WP_019081742.1
   Rhea 25256; KEGG R02705; MetaNetX MNXR95805

12. N-Acetylneuraminate 9-Phosphate Pyruvate-Lyase (Pyruvate-Phosphorylating), EC 2.5.1.57
   N-acetyl-D-mannosamine 6-phosphate(2-) + H2O + Phosphoenolpyruvate => N-Acetylneuraminate 9-phosphate + phosphate  (cytosol)
   Genes: WP_019079007.1
   MetaNetX MNXR95288

13. N-acetylmannosamine 6-phosphate epimerase, EC 5.1.3.9
   N-acetyl-D-mannosamine 6-phosphate(2-) <=> N-acetyl-D-glucosamine 6-phosphate(2-)  (cytosol)
   Genes: YEPO36_RS14135 or WP_071843360.1
   MetaNetX MNXR81674

14. N-Acetylglucosamine-6-Phosphate Deacetylase, EC 3.5.1.25
   N-acetyl-D-glucosamine 6-phosphate(2-) + H2O => Acetate + D-Glucosamine 6-phosphate  (cytosol)
   Rhea 22939; KEGG R02059; MetaNetX MNXR95528

15. Glucosamine-6-Phosphate Deaminase, EC 3.5.99.6
   D-Glucosamine 6-phosphate + H2O => D-Fructose 6-phosphate + Ammonium  (cytosol)
   Genes: YEPO36_RS04615 or WP_005163359.1
   Rhea 12175; KEGG R00765; MetaNetX MNXR99905

16. Glutamine-Fructose-6-Phosphate Transaminase, EC 2.6.1.16
   D-Fructose 6-phosphate + L-glutamine => D-Glucosamine 6-phosphate + L-glutamate  (cytosol)
   Genes: YEPO36_RS19415 or (YEPO36_RS13090 or WP_019081713.1)
   MetaNetX MNXR100107

17. UDP-N-Acetylglucosamine 4-Epimerase, EC 5.1.3.7
   UDP-N-acetyl-alpha-D-glucosamine(2-) <=> UDP-N-acetyl-D-galactosamine(2-)  (cytosol)
   Genes: YEPO36_RS04970 or (WP_019082686.1 or YEPO36_RS04970)
   MetaNetX MNXR55978

18. UDP-N-acetylglucosamine acyltransferase, EC 2.3.1.129
   (R)-3-Hydroxytetradecanoyl-[acyl-carrier protein] + UDP-N-acetyl-alpha-D-glucosamine(2-) <=> acyl carrier protein + UDP-3-O-(3-hydroxytetradecanoyl)-N-acetylglucosamine  (cytosol)
   Genes: YEPO36_RS02840 or YEPO36_RS09855 or WP_019083200.1 or WP_019078900.1
   MetaNetX MNXR38095

19. UDP-N-acetylglucosamine 1-carboxyvinyltransferase (EC 2.5.1.7)
   Phosphoenolpyruvate + UDP-N-acetyl-alpha-D-glucosamine(2-) <=> phosphate + UDP-N-acetyl-3-O-(1-carboxyvinyl)-D-glucosamine  (cytosol)
   Genes: YEPO36_RS00635 or WP_019080045.1
   MetaNetX MNXR55980